One subsystem of AGORA2 Staphylococcus aureus M1034, a genome-scale metabolic model of Staphylococcus aureus M1034, version 2.01: 24 reactions and 11 genes.

reaction | equation | compartment | EC | gene rule | PMID
Hydroxybenzoate octaprenyltransferase | 4-hydroxybenzoate + all-trans-Octaprenyl diphosphate → 3-Octaprenyl-4-hydroxybenzoate + Diphosphate | cytosol | 2.5.1.39 | - | -
Octaprenyl-hydroxybenzoate decarboxylase | 3-Octaprenyl-4-hydroxybenzoate + H+ → 2-Octaprenylphenol + CO2 | cytosol | 4.1.1.- | - | -
2-Octaprenylphenol hydroxylase (anaerobic) | 2-Octaprenylphenol + 2 ATP + 3 H2O + NAD+ → 2-Octaprenyl-6-hydroxyphenol + 2 ADP + 3 H+ + NADH + 2 phosphate | cytosol | - | - | -
2-octaprenyl-6-hydroxyphenol methylase | 2-Octaprenyl-6-hydroxyphenol + S-Adenosyl-L-methionine → 2-Octaprenyl-6-methoxyphenol + S-Adenosyl-L-homocysteine + H+ | cytosol | 2.1.1.222, 2.1.1.64 | - | -
2-octaprenyl-6-methoxyphenol hydroxylase (anaerobic) | 2-Octaprenyl-6-methoxyphenol + 2 ATP + 3 H2O + NAD+ → 2-Octaprenyl-6-methoxy-1,4-benzoquinol + 2 ADP + 3 H+ + NADH + 2 phosphate | cytosol | 1.14.13.- | - | -
2-Octaprenyl-6-methoxy-benzoquinol methylase | 2-Octaprenyl-6-methoxy-1,4-benzoquinol + S-Adenosyl-L-methionine → 2-Octaprenyl-3-methyl-6-methoxy- 1,4-benzoquinol + S-Adenosyl-L-homocysteine + H+ | cytosol | 2.1.1.201 | - | -
2-Octaprenyl-3-methyl-6-methoxy-1,4-benzoquinol hydroxylase (anaerobic) | 2-Octaprenyl-3-methyl-6-methoxy- 1,4-benzoquinol + 2 ATP + 3 H2O + NAD+ → 2-Octaprenyl-3-methyl-5-hydroxy-6-methoxy-1,4-benzoquinol + 2 ADP + 3 H+ + NADH + 2 phosphate | cytosol | 1.14.13.- | - | -
3-Dimethylubiquinonol 3-methyltransferase | 2-Octaprenyl-3-methyl-5-hydroxy-6-methoxy-1,4-benzoquinol + S-Adenosyl-L-methionine → S-Adenosyl-L-homocysteine + H+ + Ubiquinol-8 | cytosol | 2.1.1.64 | - | -
S-adenosylmethione,2-demthylmenaquinone methyltransferase (menaquinone 7) | S-Adenosyl-L-homocysteine + Menaquinol 7 + NADP+ → 2-Demethylmenaquinone 7 + S-Adenosyl-L-methionine + NADPH | cytosol | - | - | -
1,4-dihydroxy-2-naphthoate polyprenyltransferase | 2-Demethylmenaquinone 7 + CO2 + NADH + Diphosphate → 1,4-Dihydroxy-2-naphthoate + all-trans-Heptaprenyl diphosphate + NAD+ | cytosol | 2.5.1.74 | - | -
1,4-dihydroxy-2-naphthoate octaprenyltransferase | 1,4-Dihydroxy-2-naphthoate + all-trans-Octaprenyl diphosphate → 2-Demethylmenaquinone 8 + CO2 + H+ + Diphosphate | cytosol | - | 1169259.3.2054.peg | -
S-adenosylmethione:2-demthylmenaquinone methyltransferase (menaquinone 8) | 2-Demethylmenaquinone 8 + S-Adenosyl-L-methionine ⇌ S-Adenosyl-L-homocysteine + H+ + Menaquinone 8 | cytosol | - | 1169259.3.89.peg or 1169259.3.1595.peg | -
1,4-dihydroxy-2-naphthoate octaprenyltransferase | 1,4-Dihydroxy-2-naphthoate + H+ + all-trans-Octaprenyl diphosphate → 2-Demethylmenaquinol 8 + CO2 + Diphosphate | cytosol | 2.5.1.74 | - | -
S-adenosylmethione:2-demthylmenaquinole methyltransferase (menaquinone 8) | 2-Demethylmenaquinol 8 + S-Adenosyl-L-methionine → S-Adenosyl-L-homocysteine + H+ + Menaquinol 8 | cytosol | 2.1.1.163 | - | -
2 succinyl 6 hydroxy 2 4 cyclohexadiene 1 carboxylate synthase | 2-Oxoglutarate + H+ + Isochorismate ⇌ 2-Succinyl-6-hydroxy-2,4-cyclohexadiene-1-carboxylate + CO2 + Pyruvate | cytosol | 4.2.99.20, 2.2.1.9 | - | -
O-succinylbenzoate-CoA synthase | 2-Succinyl-6-hydroxy-2,4-cyclohexadiene-1-carboxylate → H2O + o-Succinylbenzoate | cytosol | 4.2.1.- | 1169259.3.1216.peg | -
o-succinylbenzoate-CoA ligase | ATP + CoA + o-Succinylbenzoate → AMP + Diphosphate + O-Succinylbenzoyl-CoA | cytosol | 6.2.1.26 | 1169259.3.1215.peg | -
1,4-dihydroxy-2-naphthoyl-CoA synthase | H+ + O-Succinylbenzoyl-CoA → 1,4-Dihydroxy-2-naphthoyl-CoA + H2O | cytosol | - | WUS_RS14250 | -
1,4-dihydroxy-2-naphthoyl-CoA hydrolase | 1,4-Dihydroxy-2-naphthoyl-CoA + H2O → CoA + 1,4-Dihydroxy-2-naphthoate + H+ | cytosol | - | 1169259.3.2156.peg | -
naphthoate synthase | O-Succinylbenzoyl-CoA → CoA + 1,4-Dihydroxy-2-naphthoate | cytosol | 4.1.3.36 | 1169259.3.2050.peg | -
4-hydroxybenzoate:pyruvate ligase, reversible | 4-hydroxybenzoate + Pyruvate ⇌ chorismate | cytosol | - | - | -
isochorismate synthase | chorismate ⇌ Isochorismate | cytosol | 5.4.99.6 | 1169259.3.2053.peg | -
2-succinyl-5-enolpyruvyl-6-hydroxy-3-cyclohexene-1-carboxylic-acid synthase | 2-Oxoglutarate + H+ + Isochorismate → 2-Succinyl-5-enolpyruvyl-6-hydroxy-3-cyclohexene-1-carboxylate + CO2 | cytosol | 2.2.1.9 | 1169259.3.2052.peg | -
2-succinyl-6-hydroxy-2,4-cyclohexadiene-1-carboxylate synthase | 2-Succinyl-5-enolpyruvyl-6-hydroxy-3-cyclohexene-1-carboxylate → 2-Succinyl-6-hydroxy-2,4-cyclohexadiene-1-carboxylate + Pyruvate | cytosol | 4.2.99.20 | 1169259.3.2051.peg | -

Subsystem: Ubiquinone and other terpenoid-quinone biosynthesis